Nucleotide Salvage Pathway in an organism or community that the file does not name
Subsystem of MegaModel for ASV10516 from 3 GCFs (ModelSEED/ProjectNotebooks), a genome-scale metabolic model of an organism or community that the file does not name. It holds 47 reactions and 33 genes.
The model file names no subsystems; reactions are grouped by the subsystem or pathway that their identifiers have in BiGG, VMH, KEGG or MetaCyc, so a group may be only a fragment of its pathway.

reaction | equation | compartment | EC | gene rule | PMID
Adenosine Deaminase | Adenosine + H2O + H+ -> Inosine + Ammonium | cytosol | 3.5.4.4 | CVAR_RS11655 | -
Inosine hydrolase | H2O + Inosine -> Hypoxanthine + D-ribose | cytosol | 3.2.2.8 | CVAR_RS02200 or CVAR_RS05330 | -
hypoxanthine dehydrogenase | Hypoxanthine + H2O + NAD+ -> H+ + NADH + Xanthine | cytosol | 1.17.1.4 | CVAR_RS13445 or CVAR_RS13440 or CVAR_RS13440 | -
Purine-Nucleoside Phosphorylase (Xanthosine) | xanthosine + phosphate <-> alpha-D-Ribose 1-phosphate + Xanthine | cytosol | 2.4.2.-, 2.4.2.1 | CVAR_RS11545 | -
Purine-Nucleoside Phosphorylase (Adenosine) | Adenosine + phosphate <-> Adenine + alpha-D-Ribose 1-phosphate | cytosol | 2.4.2.1 | CVAR_RS11545 | -
Adenine Phosphoribosyltransferase | 5-Phospho-alpha-D-ribose 1-diphosphate + Adenine -> AMP + Diphosphate | cytosol | 2.4.2.7, 2.4.2.8 | CVAR_RS08115 | -
Purine-Nucleoside Phosphorylase (Deoxyadenosine) | 2-deoxyadenosine + phosphate <-> 2-Deoxy-D-ribose 1-phosphate + Adenine | cytosol | 2.4.2.1 | CVAR_RS11545 | -
Deoxyuridine Phosphorylase | Deoxyuridine + phosphate <-> 2-Deoxy-D-ribose 1-phosphate + uracil | cytosol | 2.4.2.1, 2.4.2.2, 2.4.2.3, 2.4.2.4 | CVAR_RS11545 | -
Purine-Nucleoside Phosphorylase (Deoxyguanosine) | Deoxyguanosine + phosphate <-> 2-Deoxy-D-ribose 1-phosphate + Guanine | cytosol | 2.4.2.1, 2.4.2.4 | CVAR_RS11545 | -
Purine-Nucleoside Phosphorylase (Deoxyinosine) | Deoxyinosine + phosphate <-> 2-Deoxy-D-ribose 1-phosphate + Hypoxanthine | cytosol | 2.4.2.1, 2.4.2.4 | CVAR_RS11545 | -
Thymidine Phosphorylase | Thymidine + phosphate <-> 2-Deoxy-D-ribose 1-phosphate + Thymine | cytosol | 2.4.2.2, 2.4.2.4 | CVAR_RS00595 | -
Purine-Nucleoside Phosphorylase (Inosine) | Inosine + phosphate <-> Hypoxanthine + alpha-D-Ribose 1-phosphate | cytosol | 2.4.2.1, 2.4.2.15 | CVAR_RS11545 | -
Purine-Nucleoside Phosphorylase (Guanosine) | Guanosine + phosphate <-> Guanine + alpha-D-Ribose 1-phosphate | cytosol | 2.4.2.1, 2.4.2.15 | CVAR_RS11545 | -
Guanine Deaminase | Guanine + H2O + H+ -> Xanthine + Ammonium | cytosol | 3.5.4.3 | CVAR_RS13865 | -
xanthine phosphoribosyltransferase | 5-Phospho-alpha-D-ribose 1-diphosphate + Xanthine -> Diphosphate + Xanthosine 5-phosphate | cytosol | 2.4.2.22, 2.4.2.8 | CVAR_RS07020 | -
Guanine Phosphoribosyltransferase | Guanine + 5-Phospho-alpha-D-ribose 1-diphosphate -> GMP + Diphosphate | cytosol | 2.4.2.22, 2.4.2.7, 2.4.2.8 | CVAR_RS07020 | -
Guanylate Kinase (GMP:ATP) | ATP + GMP <-> ADP + GDP | cytosol | 2.7.4.8 | CVAR_RS07925 | -
uracil phosphoribosyltransferase | 5-Phospho-alpha-D-ribose 1-diphosphate + uracil -> Diphosphate + UMP | cytosol | 2.4.2.9 | (CVAR_RS11560 or CVAR_RS07960) and CVAR_RS07960 | -
UMP Kinase | ATP + UMP <-> ADP + UDP | cytosol | 2.7.4.14, 2.7.4.22, 2.7.4.4 | - | -
Adenylate Kinase | AMP + ATP <-> 2 ADP | cytosol | 2.7.4.3 | CVAR_RS12150 | -
Adenylate Cyclase | ATP -> 3,5-cyclic AMP(1-) + Diphosphate | cytosol | 4.6.1.1 | CVAR_RS12745 or CVAR_RS12745 | -
ADPribose Diphosphatase | ADPribose + H2O -> alpha-D-Ribose 5-phosphate + AMP + 2 H+ | cytosol | 3.6.1.13 | CVAR_RS06805 | -
Cytosine Deaminase | cytosine + H2O + H+ -> uracil + Ammonium | cytosol | 3.5.4.1 | CVAR_RS13785 | -
Cytidine Deaminase | Cytidine + H2O + H+ -> Uridine + Ammonium | cytosol | 3.5.4.5 | CVAR_RS00590 | -
Cytidylate Kinase (CMP) | ATP + CMP <-> CDP + ADP | cytosol | 2.7.4.14, 2.7.4.25 | CVAR_RS06835 | -
Nucleoside-Diphosphate Kinase (ATP:CDP) | ATP + CDP <-> ADP + CTP | cytosol | 2.7.4.6 | CVAR_RS04910 | -
Ribonucleoside-Diphosphate Reductase (CDP) | CDP + Reduced thioredoxin -> dCDP + H2O + Oxidized thioredoxin | cytosol | 1.17.4.1 | (CVAR_RS03815 or CVAR_RS01175) and (CVAR_RS01190 or CVAR_RS03810) and (CVAR_RS01195 or CVAR_RS03825 or CVAR_RS04540) | -
Cytidylate Kinase (dCMP) | dCMP + ATP <-> dCDP + ADP | cytosol | 2.7.4.13, 2.7.4.14, 2.7.4.25 | CVAR_RS06835 | -
Nucleoside-Diphosphate Kinase (ATP:dCDP) | ATP + dCDP <-> dCTP + ADP | cytosol | 2.7.4.6 | CVAR_RS04910 | -
Deoxyadenosine Deaminase | 2-deoxyadenosine + H2O + H+ -> Deoxyinosine + Ammonium | cytosol | 3.5.4.4 | CVAR_RS11655 | -
Deoxycytidine Deaminase | Deoxycytidine + H2O + H+ -> Deoxyuridine + Ammonium | cytosol | 3.5.4.5 | CVAR_RS00590 | -
Deoxyguanylate Kinase (dGMP:ATP) | dGMP + ATP <-> dGDP + ADP | cytosol | 2.7.4.12, 2.7.4.13, 2.7.4.8 | CVAR_RS07925 | -
Nucleoside-Diphosphate Kinase (ATP:dGDP) | ATP + dGDP <-> dGTP + ADP | cytosol | 2.7.4.6 | CVAR_RS04910 | -
Nucleoside triphosphate tripolyhydrolase | dGTP + H2O -> Deoxyguanosine + triphosphate(5-) | cytosol | 3.1.5.1 | CVAR_RS05705 | -
Nucleoside-Diphosphate Kinase (ATP:GDP) | ATP + GDP <-> ADP + GTP | cytosol | 2.7.4.6 | CVAR_RS04910 | -
Nucleoside-Diphosphate Kinase (ATP:UDP) | ATP + UDP <-> ADP + UTP | cytosol | 2.7.4.6 | CVAR_RS04910 | -
Nicotinate-Nucleotide Adenylyltransferase | ATP + H+ + Nicotinate D-ribonucleotide -> Deamino-NAD+ + Diphosphate | cytosol | 2.7.7.1, 2.7.7.18 | CVAR_RS04965 | -
Ribonucleoside-Diphosphate Reductase (ADP) | ADP + Reduced thioredoxin -> dADP + H2O + Oxidized thioredoxin | cytosol | 1.17.4.1 | (CVAR_RS01190 or CVAR_RS03810) and (CVAR_RS03825 or CVAR_RS04540 or CVAR_RS01195) and (CVAR_RS01175 or CVAR_RS03815) | -
Nucleoside-Diphosphate Kinase (ATP:dADP) | ATP + dADP <-> ADP + dATP | cytosol | 2.7.4.6 | CVAR_RS04910 | -
Ribonucleoside-Diphosphate Reductase (GDP) | GDP + Reduced thioredoxin -> dGDP + H2O + Oxidized thioredoxin | cytosol | 1.17.4.1 | (CVAR_RS01175 or CVAR_RS03815) and (CVAR_RS01190 or CVAR_RS03810) and (CVAR_RS01195 or CVAR_RS04540 or CVAR_RS03825) | -
Ribonucleoside-Diphosphate Reductase (UDP) | Reduced thioredoxin + UDP -> dUDP + H2O + Oxidized thioredoxin | cytosol | 1.17.4.1 | (CVAR_RS01175 or CVAR_RS03815) and (CVAR_RS03810 or CVAR_RS01190) and (CVAR_RS04540 or CVAR_RS03825 or CVAR_RS01195) | -
Nucleoside-Diphosphate Kinase (ATP:dUDP) | dUDP + ATP <-> ADP + dUTP | cytosol | 2.7.4.6 | CVAR_RS04910 | -
DUTP Diphosphatase | dUTP + H2O -> dUMP + H+ + Diphosphate | cytosol | 3.6.1.-, 3.6.1.23, 3.6.1.9 | CVAR_RS04525 or CVAR_RS08325 | -
Thymidylate Synthase | dUMP + 5,10-Methylenetetrahydrofolate -> 7,8-Dihydrofolate + dTMP | cytosol | 2.1.1.45 | CVAR_RS03475 | -
DTMP Kinase | dTMP + ATP -> dTDP + ADP | cytosol | 2.7.4.12, 2.7.4.13, 2.7.4.9 | CVAR_RS11340 | -
Nucleoside-Diphosphate Kinase (ATP:dTDP) | ATP + dTDP <-> ADP + dTTP | cytosol | 2.7.4.6 | CVAR_RS04910 | -
Xanthosine hydrolase | H2O + xanthosine -> D-ribose + Xanthine | cytosol | 3.2.2.8 | CVAR_RS05330 or CVAR_RS02200 | -